Pathway: Fatty acid biosynthesis - Bifidobacterium longum NCC2705
KEGG pathway blo00061
Organism: Bifidobacterium longum NCC2705 (Prokaryotes > Bacteria > Actinomycetota > Bifidobacterium)
Derived from the reference map by orthology, which does not show that the pathway is active here.
Class: Metabolism > Lipid metabolism

Fatty acid biosynthesis, elongation (module M00083, complete in this genome)
(1) Acetyl-[acyl-carrier protein] + Malonyl-[acyl-carrier protein] => Acetoacetyl-[acp]. Acetyl-[acyl-carrier protein] + Malonyl-[acyl-carrier protein] <=> Acetoacetyl-[acp] + CO2 + Acyl-carrier protein (R04355, EC 2.3.1.-). Catalysed by fatty acid synthase, bacteria type: fas (BL1537).
(2) Acetoacetyl-[acp] <=> (3R)-3-Hydroxybutanoyl-[acyl-carrier protein]. (3R)-3-Hydroxybutanoyl-[acyl-carrier protein] + NADP+ <=> Acetoacetyl-[acp] + NADPH + H+ (R04533, EC 1.1.1.100, 2.3.1.-). Catalysed by 3-oxoacyl-[acyl-carrier protein] reductase: BL0512; fatty acid synthase, bacteria type: fas.
(3) (3R)-3-Hydroxybutanoyl-[acyl-carrier protein] <=> But-2-enoyl-[acyl-carrier protein]. (3R)-3-Hydroxybutanoyl-[acyl-carrier protein] <=> But-2-enoyl-[acyl-carrier protein] + H2O (R04428, EC 2.3.1.-). Catalysed by fatty acid synthase, bacteria type: fas.
(4) But-2-enoyl-[acyl-carrier protein] <=> Butyryl-[acp]. Butyryl-[acp] + NAD+ <=> But-2-enoyl-[acyl-carrier protein] + NADH + H+ (R04429, EC 2.3.1.-). Catalysed by fatty acid synthase, bacteria type: fas.
(5) Butyryl-[acp] + Malonyl-[acyl-carrier protein] => 3-Oxohexanoyl-[acp]. Butyryl-[acp] + Malonyl-[acyl-carrier protein] <=> 3-Oxohexanoyl-[acp] + CO2 + Acyl-carrier protein (R04952, EC 2.3.1.-). Catalysed by fatty acid synthase, bacteria type: fas.
(6) 3-Oxohexanoyl-[acp] <=> (3R)-3-Hydroxyhexanoyl-[acyl-carrier protein]. (3R)-3-Hydroxyhexanoyl-[acyl-carrier protein] + NADP+ <=> 3-Oxohexanoyl-[acp] + NADPH + H+ (R04953, EC 1.1.1.100, 2.3.1.-). Catalysed by 3-oxoacyl-[acyl-carrier protein] reductase: BL0512; fatty acid synthase, bacteria type: fas.
(7) (3R)-3-Hydroxyhexanoyl-[acyl-carrier protein] <=> trans-Hex-2-enoyl-[acp]. (3R)-3-Hydroxyhexanoyl-[acyl-carrier protein] <=> trans-Hex-2-enoyl-[acp] + H2O (R04954, EC 2.3.1.-). Catalysed by fatty acid synthase, bacteria type: fas.
(8) trans-Hex-2-enoyl-[acp] <=> Hexanoyl-[acp]. Hexanoyl-[acp] + NAD+ <=> trans-Hex-2-enoyl-[acp] + NADH + H+ (R04955, EC 2.3.1.-). Catalysed by fatty acid synthase, bacteria type: fas.
(9) Hexanoyl-[acp] + Malonyl-[acyl-carrier protein] => 3-Oxooctanoyl-[acp]. Hexanoyl-[acp] + Malonyl-[acyl-carrier protein] <=> 3-Oxooctanoyl-[acp] + CO2 + Acyl-carrier protein (R04957, EC 2.3.1.-). Catalysed by fatty acid synthase, bacteria type: fas.
(10) 3-Oxooctanoyl-[acp] <=> (3R)-3-Hydroxyoctanoyl-[acyl-carrier protein]. (3R)-3-Hydroxyoctanoyl-[acyl-carrier protein] + NADP+ <=> 3-Oxooctanoyl-[acp] + NADPH + H+ (R04536, EC 1.1.1.100, 2.3.1.-). Catalysed by 3-oxoacyl-[acyl-carrier protein] reductase: BL0512; fatty acid synthase, bacteria type: fas.
(11) (3R)-3-Hydroxyoctanoyl-[acyl-carrier protein] <=> trans-Oct-2-enoyl-[acp]. (3R)-3-Hydroxyoctanoyl-[acyl-carrier protein] <=> trans-Oct-2-enoyl-[acp] + H2O (R04537, EC 2.3.1.-). Catalysed by fatty acid synthase, bacteria type: fas.
(12) trans-Oct-2-enoyl-[acp] <=> Octanoyl-[acp]. Octanoyl-[acp] + NAD+ <=> trans-Oct-2-enoyl-[acp] + NADH + H+ (R04958, EC 2.3.1.-). Catalysed by fatty acid synthase, bacteria type: fas.
(13) Octanoyl-[acp] + Malonyl-[acyl-carrier protein] => 3-Oxodecanoyl-[acp]. Octanoyl-[acp] + Malonyl-[acyl-carrier protein] <=> 3-Oxodecanoyl-[acp] + CO2 + Acyl-carrier protein (R04960, EC 2.3.1.-). Catalysed by fatty acid synthase, bacteria type: fas.
(14) 3-Oxodecanoyl-[acp] <=> (3R)-3-Hydroxydecanoyl-[acyl-carrier protein]. (3R)-3-Hydroxydecanoyl-[acyl-carrier protein] + NADP+ <=> 3-Oxodecanoyl-[acp] + NADPH (R04534, EC 1.1.1.100, 2.3.1.-). Catalysed by 3-oxoacyl-[acyl-carrier protein] reductase: BL0512; fatty acid synthase, bacteria type: fas.
(15) (3R)-3-Hydroxydecanoyl-[acyl-carrier protein] <=> trans-Dec-2-enoyl-[acp]. (3R)-3-Hydroxydecanoyl-[acyl-carrier protein] <=> trans-Dec-2-enoyl-[acp] + H2O (R04535, EC 2.3.1.-). Catalysed by fatty acid synthase, bacteria type: fas.
(16) trans-Dec-2-enoyl-[acp] <=> Decanoyl-[acp]. Decanoyl-[acp] + NAD+ <=> trans-Dec-2-enoyl-[acp] + NADH + H+ (R04961, EC 2.3.1.-). Catalysed by fatty acid synthase, bacteria type: fas.
(17) Decanoyl-[acp] + Malonyl-[acyl-carrier protein] => 3-Oxododecanoyl-[acp]. Decanoyl-[acp] + Malonyl-[acyl-carrier protein] <=> 3-Oxododecanoyl-[acp] + CO2 + Acyl-carrier protein (R04963, EC 2.3.1.-). Catalysed by fatty acid synthase, bacteria type: fas.
(18) 3-Oxododecanoyl-[acp] <=> (3R)-3-Hydroxydodecanoyl-[acyl-carrier protein]. (3R)-3-Hydroxydodecanoyl-[acyl-carrier protein] + NADP+ <=> 3-Oxododecanoyl-[acp] + NADPH + H+ (R04964, EC 1.1.1.100, 2.3.1.-). Catalysed by 3-oxoacyl-[acyl-carrier protein] reductase: BL0512; fatty acid synthase, bacteria type: fas.
(19) (3R)-3-Hydroxydodecanoyl-[acyl-carrier protein] <=> trans-Dodec-2-enoyl-[acp]. (3R)-3-Hydroxydodecanoyl-[acyl-carrier protein] <=> trans-Dodec-2-enoyl-[acp] + H2O (R04965, EC 2.3.1.-). Catalysed by fatty acid synthase, bacteria type: fas.
(20) trans-Dodec-2-enoyl-[acp] <=> Dodecanoyl-[acyl-carrier protein]. Dodecanoyl-[acyl-carrier protein] + NAD+ <=> trans-Dodec-2-enoyl-[acp] + NADH + H+ (R04724, EC 2.3.1.-). Catalysed by fatty acid synthase, bacteria type: fas.
(21) Dodecanoyl-[acyl-carrier protein] + Malonyl-[acyl-carrier protein] => 3-Oxotetradecanoyl-[acp]. Dodecanoyl-[acyl-carrier protein] + Malonyl-[acyl-carrier protein] <=> 3-Oxotetradecanoyl-[acp] + CO2 + Acyl-carrier protein (R04726, EC 2.3.1.-). Catalysed by fatty acid synthase, bacteria type: fas.
(22) 3-Oxotetradecanoyl-[acp] <=> (3R)-3-Hydroxytetradecanoyl-[acyl-carrier protein]. (3R)-3-Hydroxytetradecanoyl-[acyl-carrier protein] + NADP+ <=> 3-Oxotetradecanoyl-[acp] + NADPH + H+ (R04566, EC 1.1.1.100, 2.3.1.-). Catalysed by 3-oxoacyl-[acyl-carrier protein] reductase: BL0512; fatty acid synthase, bacteria type: fas.
(23) (3R)-3-Hydroxytetradecanoyl-[acyl-carrier protein] <=> trans-Tetradec-2-enoyl-[acp]. (3R)-3-Hydroxytetradecanoyl-[acyl-carrier protein] <=> trans-Tetradec-2-enoyl-[acp] + H2O (R04568, EC 2.3.1.-). Catalysed by fatty acid synthase, bacteria type: fas.
(24) trans-Tetradec-2-enoyl-[acp] <=> Tetradecanoyl-[acp]. Tetradecanoyl-[acp] + NAD+ <=> trans-Tetradec-2-enoyl-[acp] + NADH + H+ (R04966, EC 2.3.1.-). Catalysed by fatty acid synthase, bacteria type: fas.
(25) Tetradecanoyl-[acp] + Malonyl-[acyl-carrier protein] => 3-Oxohexadecanoyl-[acp]. Tetradecanoyl-[acp] + Malonyl-[acyl-carrier protein] <=> 3-Oxohexadecanoyl-[acp] + CO2 + Acyl-carrier protein (R04968, EC 2.3.1.-). Catalysed by fatty acid synthase, bacteria type: fas.
(26) 3-Oxohexadecanoyl-[acp] <=> (3R)-3-Hydroxypalmitoyl-[acyl-carrier protein]. (3R)-3-Hydroxypalmitoyl-[acyl-carrier protein] + NADP+ <=> 3-Oxohexadecanoyl-[acp] + NADPH + H+ (R04543, EC 1.1.1.100, 2.3.1.-). Catalysed by 3-oxoacyl-[acyl-carrier protein] reductase: BL0512; fatty acid synthase, bacteria type: fas.
(27) (3R)-3-Hydroxypalmitoyl-[acyl-carrier protein] <=> trans-Hexadec-2-enoyl-[acp]. (3R)-3-Hydroxypalmitoyl-[acyl-carrier protein] <=> trans-Hexadec-2-enoyl-[acp] + H2O (R04544, EC 2.3.1.-). Catalysed by fatty acid synthase, bacteria type: fas.
(28) trans-Hexadec-2-enoyl-[acp] <=> Hexadecanoyl-[acp]. Hexadecanoyl-[acp] + NAD+ <=> trans-Hexadec-2-enoyl-[acp] + NADH + H+ (R04969, EC 2.3.1.-). Catalysed by fatty acid synthase, bacteria type: fas.

Fatty acid biosynthesis, initiation (module M00082, partly present)
(1) Acetyl-CoA <=> Malonyl-CoA. ATP + Acetyl-CoA + HCO3- <=> ADP + Orthophosphate + Malonyl-CoA (R00742, EC 6.4.1.2). Catalysed by acetyl-CoA/propionyl-CoA/long-chain acyl-CoA carboxylase, biotin carboxylase, biotin carboxyl carrier protein: jadJ (BL1535).
(2) Malonyl-CoA => Malonyl-[acyl-carrier protein]. Malonyl-CoA + Acyl-carrier protein <=> CoA + Malonyl-[acyl-carrier protein] (R01626, EC 2.3.1.-). Catalysed by fatty acid synthase, bacteria type: fas.
(3) From the substrate of step 1: Acetyl-CoA => Acetyl-[acyl-carrier protein]. Acetyl-CoA + Acyl-carrier protein <=> CoA + Acetyl-[acyl-carrier protein] (R01624, EC 2.3.1.-). Catalysed by fatty acid synthase, bacteria type: fas.
(4) Acetyl-[acyl-carrier protein] + Malonyl-[acyl-carrier protein] => Acetoacetyl-[acp]. Reaction R04355 (fas), as in step 1 of module M00083.

Further reactions
- Hexadecanoic acid => Palmitoyl-CoA. ATP + Hexadecanoic acid + CoA <=> AMP + Palmitoyl-CoA + Diphosphate (R01280, EC 6.2.1.3). Catalysed by long-chain-fatty-acid---CoA ligase: fadD1 (BL0266), fadD2 (BL0858), fadD3 (BL1501), fadD4 (BL1748).
- 3-Oxoacyl-[acyl-carrier protein] <=> (3R)-3-Hydroxyacyl-[acyl-carrier protein]. (3R)-3-Hydroxyacyl-[acyl-carrier protein] + NADP+ <=> 3-Oxoacyl-[acyl-carrier protein] + NADPH + H+ (R02767, EC 1.1.1.100). Catalysed by 3-oxoacyl-[acyl-carrier protein] reductase: BL0512.
- Hexadecanoyl-[acp] + Malonyl-[acyl-carrier protein] => 3-Oxostearoyl-[acp]. Hexadecanoyl-[acp] + Malonyl-[acyl-carrier protein] <=> 3-Oxostearoyl-[acp] + Acyl-carrier protein + CO2 (R07762, EC 2.3.1.-). Catalysed by fatty acid synthase, bacteria type: fas.
- 3-Oxostearoyl-[acp] <=> (3R)-3-Hydroxyoctadecanoyl-[acyl-carrier protein]. 3-Oxostearoyl-[acp] + NADPH + H+ <=> (3R)-3-Hydroxyoctadecanoyl-[acyl-carrier protein] + NADP+ (R07763, EC 1.1.1.100, 2.3.1.-). Catalysed by 3-oxoacyl-[acyl-carrier protein] reductase: BL0512; fatty acid synthase, bacteria type: fas.
- (3R)-3-Hydroxyoctadecanoyl-[acyl-carrier protein] <=> (2E)-Octadecenoyl-[acp]. (3R)-3-Hydroxyoctadecanoyl-[acyl-carrier protein] <=> (2E)-Octadecenoyl-[acp] + H2O (R07764, EC 2.3.1.-). Catalysed by fatty acid synthase, bacteria type: fas.
- (2E)-Octadecenoyl-[acp] <=> Octadecanoyl-[acyl-carrier protein]. (2E)-Octadecenoyl-[acp] + NADH + H+ <=> Octadecanoyl-[acyl-carrier protein] + NAD+ (R07765, EC 2.3.1.-). Catalysed by fatty acid synthase, bacteria type: fas.
- Hexadecanoyl-[acp] => Palmitoyl-CoA. Hexadecanoyl-[acp] + CoA <=> Palmitoyl-CoA + Acyl-carrier protein (R10700, EC 2.3.1.-). Catalysed by fatty acid synthase, bacteria type: fas.
- Long-chain fatty acid => Long-chain acyl-CoA. ATP + Long-chain fatty acid + CoA <=> AMP + Diphosphate + Long-chain acyl-CoA (R00390, EC 6.2.1.3). Catalysed by long-chain-fatty-acid---CoA ligase: fadD1, fadD2, fadD3, fadD4.
- Malonyl-CoA + Acetyl-CoA => Long-chain acyl-CoA. Acetyl-CoA + n Malonyl-CoA + n NADPH + n NADH + 2n H+ <=> Long-chain acyl-CoA + n CoA + n CO2 + n NADP+ + n NAD+ + n H2O (R12328, EC 2.3.1.-). Catalysed by fatty acid synthase, bacteria type: fas.

Modules complete in this genome
- beta-Oxidation, acyl-CoA synthesis (M00086)
- Fatty acid biosynthesis, elongation (M00083)
